Cholesterol metabolism in Enterococcus faecium 7330884 2
Subsystem of AGORA2 Enterococcus faecium 7330884 2, a genome-scale metabolic model of Enterococcus faecium 7330884 2, version 2.01. It holds 4 reactions and 4 genes.

1. Dimethylallyltranstransferase (DMATT), EC 2.5.1.1
   Dimethylallyl diphosphate + Isopentenyl diphosphate => Geranyl diphosphate + Diphosphate  (cytosol)
   Genes: SEM_RS07500 and unknown genes
   Rhea 22411; KEGG R01658; MetaNetX MNXR97512

2. Geranyltranstransferase (GRTT), EC 2.5.1.10
   Geranyl diphosphate + Isopentenyl diphosphate => Farnesyl diphosphate + Diphosphate  (cytosol)
   Genes: unknown gene and SEM_RS07500 and unknown genes
   Rhea 19364; KEGG R02003; MetaNetX MNXR99634

3. Farnesyltranstransferase (FRTT), EC 2.5.1.29
   Farnesyl diphosphate + Isopentenyl diphosphate => 2-trans,6-trans,10-trans-geranylgeranyl diphosphate(3-) + Diphosphate  (cytosol)
   Genes: SEM_RS14500 or SEM_RS14505
   MetaNetX MNXR55435

4. Farnesyltranstransferase (Trans, Trans, Cis-Geranylgeranyl Diphosphate-Generating) (FT), EC 2.5.1.-
   Farnesyl diphosphate + Isopentenyl diphosphate => Diphosphate + trans,trans,cis-Geranylgeranyl diphosphate  (cytosol)
   Genes: SEM_RS08620
   MetaNetX MNXR99666